One subsystem of model_spneumoniaeR6 (BioSystemsUM/biomeneco), a genome-scale metabolic model of an organism or community that the file does not name: 75 reactions and 81 genes.

1. 1.0Spermidine(CYTOP)+1.0H+(EXTR)<=>1.0Spermidine(EXTR)+1.0H+(CYTOP)
   H+ [extracellular] + Spermidine [cytoplasmic] <=> H+ [cytoplasmic] + Spermidine [extracellular]
   Genes: pmrA [spr0875]

2. 1.0L-Valine(EXTR)+1.0H+(EXTR)=>1.0L-Valine(CYTOP)+1.0H+(CYTOP)
   L-Valine [extracellular] + H+ [extracellular] => L-Valine [cytoplasmic] + H+ [cytoplasmic]
   Genes: spr0551

3. 1.0Uracil(EXTR)+1.0H+(EXTR)=>1.0Uracil(CYTOP)+1.0H+(CYTOP)
   Uracil [extracellular] + H+ [extracellular] => Uracil [cytoplasmic] + H+ [cytoplasmic]
   Genes: spr1165 or spr1663

4. 1.0Raffinose(EXTR)+1.0ATP(CYTOP)+1.0H2O(CYTOP)=>1.0Raffinose(CYTOP)+1.0Orthophosphate(CYTOP)+1.0ADP(CYTOP)
   H2O [cytoplasmic] + Raffinose [extracellular] + ATP [cytoplasmic] => Orthophosphate [cytoplasmic] + ADP [cytoplasmic] + Raffinose [cytoplasmic]
   Genes: spr1526 or spr1710 or spr1920 or spr0081 or spr1533 or spr1618 or spr1532 or spr1619 or spr1711 or spr0082 or spr1919 or ABC-MSP [spr1525]

5. L-Asparagine(EXTR)=>L-Asparagine(CYTO)
   L-Asparagine [extracellular] => L-Asparagine [cytoplasmic]

6. 1.0Sulfate(CYTOP)<=>1.0Sulfate(EXTR)
   Sulfate [cytoplasmic] <=> Sulfate [extracellular]
   Genes: spr0034

7. Ethanol(EXTR)<=>Ethanol(CYTO)
   Ethanol [extracellular] <=> Ethanol [cytoplasmic]

8. L-Aspartate(EXTR)=>L-Aspartate(CYTO)
   L-Aspartate [extracellular] => L-Aspartate [cytoplasmic]

9. 1.0L-Cysteine(CYTOP)+1.0H+(EXTR)<=>1.0L-Cysteine(EXTR)+1.0H+(CYTOP)
   H+ [extracellular] + L-Cysteine [cytoplasmic] <=> H+ [cytoplasmic] + L-Cysteine [extracellular]
   Genes: pmrA [spr0875]

10. 1.0Biotin(EXTR)=>1.0Biotin(CYTOP)
   Biotin [extracellular] => Biotin [cytoplasmic]
   Genes: bioY [spr0691]

11. 1.0Xanthine(EXTR)+1.0H+(EXTR)=>1.0Xanthine(CYTOP)+1.0H+(CYTOP)
   H+ [extracellular] + Xanthine [extracellular] => H+ [cytoplasmic] + Xanthine [cytoplasmic]
   Genes: spr1663

12. O2(EXTR)=>O2(CYTO)
   Oxygen [extracellular] => Oxygen [cytoplasmic]

13. 1.0L-Leucine(EXTR)+1.0H+(EXTR)=>1.0L-Leucine(CYTOP)+1.0H+(CYTOP)
   L-Leucine [extracellular] + H+ [extracellular] => H+ [cytoplasmic] + L-Leucine [cytoplasmic]
   Genes: spr0551

14. 1.0L-Arginine(EXTR)=>1.0L-Arginine(CYTOP)
   L-Arginine [extracellular] => L-Arginine [cytoplasmic]
   Genes: spr1959

15. 1.0L-Isoleucine(EXTR)+1.0H+(EXTR)=>1.0L-Isoleucine(CYTOP)+1.0H+(CYTOP)
   L-Isoleucine [extracellular] + H+ [extracellular] => H+ [cytoplasmic] + L-Isoleucine [cytoplasmic]
   Genes: spr0551

16. 1.0FMN(EXTR)+1.0H+(EXTR)=>1.0FMN(CYTOP)+1.0H+(CYTOP)
   H+ [extracellular] + FMN [extracellular] => H+ [cytoplasmic] + FMN [cytoplasmic]
   Genes: spr0433 or spr1112

17. 1.0L-Threonine(EXTR)+1.0H+(CYTOP)=>1.0L-Threonine(CYTOP)+1.0H+(EXTR)
   H+ [cytoplasmic] + L-Threonine [extracellular] => L-Threonine [cytoplasmic] + H+ [extracellular]
   Genes: spr1576

18. 1.0Sucrose(EXTR)+1.0Phosphoenolpyruvate(CYTOP)=>1.0Sucrose6-phosphate(CYTOP)+1.0Pyruvate(CYTOP)
   Phosphoenolpyruvate [cytoplasmic] + Sucrose [extracellular] => Pyruvate [cytoplasmic] + Sucrose 6-phosphate [cytoplasmic]
   Genes: PTS-EII [spr0505] or scrA [spr1566] or treP [spr1699]

19. 1.0Hypoxanthine(EXTR)+1.0H+(EXTR)=>1.0Hypoxanthine(CYTOP)+1.0H+(CYTOP)
   Hypoxanthine [extracellular] + H+ [extracellular] => H+ [cytoplasmic] + Hypoxanthine [cytoplasmic]
   Genes: spr0264

20. 1.0ATP(CYTOP)+1.0H2O(CYTOP)+1.0Adenosine(EXTR)=>1.0Orthophosphate(CYTOP)+1.0ADP(CYTOP)+1.0Adenosine(CYTOP)
   H2O [cytoplasmic] + ATP [cytoplasmic] + Adenosine [extracellular] => Adenosine [cytoplasmic] + Orthophosphate [cytoplasmic] + ADP [cytoplasmic]
   Genes: spr0750 or ABC-MSP [spr0749] or spr0661 or spr0660

21. 1.0Stachyose(EXTR)+1.0ATP(CYTOP)+1.0H2O(CYTOP)=>1.0Stachyose(CYTOP)+1.0Orthophosphate(CYTOP)+1.0ADP(CYTOP)
   H2O [cytoplasmic] + ATP [cytoplasmic] + Stachyose [extracellular] => Stachyose [cytoplasmic] + Orthophosphate [cytoplasmic] + ADP [cytoplasmic]
   Genes: spr0082 or spr1710 or spr1526 or spr0081 or spr1532 or spr1919 or ABC-MSP [spr1525] or spr1619 or spr1618 or spr1920 or spr1711 or spr1533

22. 1.0Phosphoenolpyruvate(CYTOP)+1.0alpha-D-Glucose(EXTR)=>1.0alpha-D-Glucose6-phosphate(CYTOP)+1.0Pyruvate(CYTOP)
   alpha-D-Glucose [extracellular] + Phosphoenolpyruvate [cytoplasmic] => Pyruvate [cytoplasmic] + alpha-D-Glucose 6-phosphate [cytoplasmic]
   Genes: PTS-EIIC [spr0061] or manN [spr0259] or PTS-EII [spr1968] or PTS-EII [spr0295] or PTS-EII [spr1967] or PTS-EIID [spr0062] or PTS-EII [spr0294] or manM [spr0260]

23. 1.0ATP(CYTOP)+1.0H2O(CYTOP)+1.0Inosine(EXTR)=>1.0Orthophosphate(CYTOP)+1.0ADP(CYTOP)+1.0Inosine(CYTOP)
   H2O [cytoplasmic] + ATP [cytoplasmic] + Inosine [extracellular] => Orthophosphate [cytoplasmic] + ADP [cytoplasmic] + Inosine [cytoplasmic]
   Genes: ABC-MSP [spr0749] or spr0661 or spr0750 or spr0660

24. 1.0Riboflavin(EXTR)+1.0H+(EXTR)=>1.0Riboflavin(CYTOP)+1.0H+(CYTOP)
   Riboflavin [extracellular] + H+ [extracellular] => H+ [cytoplasmic] + Riboflavin [cytoplasmic]
   Genes: spr0433 or spr1112

25. 1.0ATP(CYTOP)+1.0H2O(CYTOP)+1.0Xanthosine(EXTR)=>1.0Orthophosphate(CYTOP)+1.0ADP(CYTOP)+1.0Xanthosine(CYTOP)
   H2O [cytoplasmic] + Xanthosine [extracellular] + ATP [cytoplasmic] => Xanthosine [cytoplasmic] + Orthophosphate [cytoplasmic] + ADP [cytoplasmic]
   Genes: spr0750 or spr0660 or ABC-MSP [spr0749] or spr0661

26. 1.0Mannitol(EXTR)+1.0Phosphoenolpyruvate(CYTOP)=>1.0D-Mannitol1-phosphate(CYTOP)+1.0Pyruvate(CYTOP)
   Mannitol [extracellular] + Phosphoenolpyruvate [cytoplasmic] => Pyruvate [cytoplasmic] + D-Mannitol 1-phosphate [cytoplasmic]
   Genes: mtlA [spr0356]

27. 1.0L-Alanine(EXTR)=>1.0L-Alanine(CYTOP)
   L-Alanine [extracellular] => L-Alanine [cytoplasmic]
   Genes: dltB [spr1981]

28. 1.0Choline(EXTR)+1.0ATP(CYTOP)+1.0H2O(CYTOP)=>1.0Choline(CYTOP)+1.0Orthophosphate(CYTOP)+1.0ADP(CYTOP)
   H2O [cytoplasmic] + Choline [extracellular] + ATP [cytoplasmic] => Choline [cytoplasmic] + Orthophosphate [cytoplasmic] + ADP [cytoplasmic]
   Genes: spr0150 or spr1677 or spr0624 or ABC-N_P [spr1290] or spr2004

29. 1.0ATP(CYTOP)+1.0H2O(CYTOP)+1.0L-Tryptophan(EXTR)=>1.0Orthophosphate(CYTOP)+1.0ADP(CYTOP)+1.0L-Tryptophan(CYTOP)
   H2O [cytoplasmic] + L-Tryptophan [extracellular] + ATP [cytoplasmic] => L-Tryptophan [cytoplasmic] + Orthophosphate [cytoplasmic] + ADP [cytoplasmic]
   Genes: spr0975 or ABC-MSP [spr0976]

30. 1.0Glycerol(EXTR)<=>1.0Glycerol(CYTOP)
   Glycerol [extracellular] <=> Glycerol [cytoplasmic]
   Genes: spr1344 or spr1597

31. 1.0Fe2+(CYTOP)<=>1.0Fe2+(EXTR)
   Fe2+ [cytoplasmic] <=> Fe2+ [extracellular]
   Genes: spr0814

32. 1.0Pyridoxal(CYTOP)+1.0H+(EXTR)<=>1.0Pyridoxal(EXTR)+1.0H+(CYTOP)
   Pyridoxal [cytoplasmic] + H+ [extracellular] <=> H+ [cytoplasmic] + Pyridoxal [extracellular]
   Genes: pmrA [spr0875]

33. 1.0L-Arginine(EXTR)+1.0ATP(CYTOP)+1.0H2O(CYTOP)=>1.0L-Arginine(CYTOP)+1.0Orthophosphate(CYTOP)+1.0ADP(CYTOP)
   H2O [cytoplasmic] + ATP [cytoplasmic] + L-Arginine [extracellular] => L-Arginine [cytoplasmic] + Orthophosphate [cytoplasmic] + ADP [cytoplasmic]
   Genes: spr0623 or spr0150 or spr1355 or glnP [spr1120] or spr0727 or spr0624 or spr0532 or spr0409 or spr1315 or spr0533

34. 1.0L-Serine(CYTOP)+1.0H+(EXTR)<=>1.0L-Serine(EXTR)+1.0H+(CYTOP)
   H+ [extracellular] + L-Serine [cytoplasmic] <=> H+ [cytoplasmic] + L-Serine [extracellular]
   Genes: spr1576

35. 1.0Guanosine(EXTR)+1.0H+(EXTR)=>1.0Guanosine(CYTOP)+1.0H+(CYTOP)
   Guanosine [extracellular] + H+ [extracellular] => H+ [cytoplasmic] + Guanosine [cytoplasmic]
   Genes: spr0264

36. 1.0L-Cystathionine(EXTR)+1.0ATP(CYTOP)+1.0H2O(CYTOP)=>1.0L-Cystathionine(CYTOP)+1.0Orthophosphate(CYTOP)+1.0ADP(CYTOP)
   H2O [cytoplasmic] + L-Cystathionine [extracellular] + ATP [cytoplasmic] => L-Cystathionine [cytoplasmic] + Orthophosphate [cytoplasmic] + ADP [cytoplasmic]
   Genes: spr0623 or spr1315 or spr0624 or spr0532 or spr0727 or spr0409 or spr1355 or spr0533

37. 1.0ATP(CYTOP)+1.0H2O(CYTOP)+1.0L-Glutamate(EXTR)=>1.0Orthophosphate(CYTOP)+1.0ADP(CYTOP)+1.0L-Glutamate(CYTOP)
   H2O [cytoplasmic] + ATP [cytoplasmic] + L-Glutamate [extracellular] => Orthophosphate [cytoplasmic] + ADP [cytoplasmic] + L-Glutamate [cytoplasmic]
   Genes: spr0533

38. 1.0ATP(CYTOP)+1.0H2O(CYTOP)+1.0Biotin(EXTR)=>1.0Orthophosphate(CYTOP)+1.0ADP(CYTOP)+1.0Biotin(CYTOP)
   H2O [cytoplasmic] + ATP [cytoplasmic] + Biotin [extracellular] => Orthophosphate [cytoplasmic] + ADP [cytoplasmic] + Biotin [cytoplasmic]
   Genes: bioY [spr0691] or spr2024 or spr1887 or spr0431

39. 1.0L-Methionine(EXTR)+1.0ATP(CYTOP)+1.0H2O(CYTOP)=>1.0L-Methionine(CYTOP)+1.0Orthophosphate(CYTOP)+1.0ADP(CYTOP)
   H2O [cytoplasmic] + ATP [cytoplasmic] + L-Methionine [extracellular] => Orthophosphate [cytoplasmic] + ADP [cytoplasmic] + L-Methionine [cytoplasmic]
   Genes: spr0150 or spr0431 or spr1897 or spr2024 or spr2004 or spr1244 or spr0429

40. 1.0Formate(EXTR)<=>1.0Formate(CYTOP)
   Formate [extracellular] <=> Formate [cytoplasmic]
   Genes: spr1097

41. 1.0ATP(CYTOP)+1.0H2O(CYTOP)+1.0Putrescine(EXTR)=>1.0Orthophosphate(CYTOP)+1.0ADP(CYTOP)+1.0Putrescine(CYTOP)
   H2O [cytoplasmic] + ATP [cytoplasmic] + Putrescine [extracellular] => Orthophosphate [cytoplasmic] + Putrescine [cytoplasmic] + ADP [cytoplasmic]
   Genes: spr1243

42. 1.0Phosphoenolpyruvate(CYTOP)+1.0Lactose(EXTR)=>1.0Lactose6-phosphate(CYTOP)+1.0Pyruvate(CYTOP)
   Phosphoenolpyruvate [cytoplasmic] + Lactose [extracellular] => Pyruvate [cytoplasmic] + Lactose 6-phosphate [cytoplasmic]
   Genes: lacE [spr1070] or PTS-EII [spr0425] or celD [spr0282] or PTS-EIIC [spr0231] or ptcC [spr1834] or PTS-EII [spr0421]

43. 1.0L-Histidine(EXTR)+1.0ATP(CYTOP)+1.0H2O(CYTOP)=>1.0L-Histidine(CYTOP)+1.0Orthophosphate(CYTOP)+1.0ADP(CYTOP)
   H2O [cytoplasmic] + L-Histidine [extracellular] + ATP [cytoplasmic] => L-Histidine [cytoplasmic] + Orthophosphate [cytoplasmic] + ADP [cytoplasmic]
   Genes: glnP [spr1120]

44. 1.0Phosphoenolpyruvate(CYTOP)+1.0D-Mannose(EXTR)=>1.0D-Mannose6-phosphate(CYTOP)+1.0Pyruvate(CYTOP)
   D-Mannose [extracellular] + Phosphoenolpyruvate [cytoplasmic] => D-Mannose 6-phosphate [cytoplasmic] + Pyruvate [cytoplasmic]
   Genes: manN [spr0259] or fruA [spr0780] or PTS-EII [spr0295] or PTS-EII [spr0294] or manM [spr0260] or PTS-EII [spr1968] or PTS-EII [spr1967] or PTS-EIID [spr0062] or PTS-EIIC [spr0061]

45. Hydrogenperoxide(CYTO)<=>Hydrogenperoxide(EXTR)
   Hydrogen peroxide [cytoplasmic] <=> Hydrogen peroxide [extracellular]

46. Glycolaldehyde(CYTO)=>Glycolaldehyde(EXTR)
   Glycolaldehyde [cytoplasmic] => Glycolaldehyde [extracellular]

47. 1.0Succinate(EXTR)<=>1.0Succinate(CYTOP)
   Succinate [extracellular] <=> Succinate [cytoplasmic]
   Genes: spr1959

48. 1.0Thiamine(EXTR)<=>1.0Thiamine(CYTOP)
   Thiamine [extracellular] <=> Thiamine [cytoplasmic]
   Genes: spr1112

49. CO2(EXTR)<=>CO2(CYTO)
   CO2 [extracellular] <=> CO2 [cytoplasmic]

50. Folate(EXTR)=>Folate(CYTO)
   Folate [extracellular] => Folate [cytoplasmic]

51. 1.0Fumarate(EXTR)<=>1.0Fumarate(CYTOP)
   Fumarate [extracellular] <=> Fumarate [cytoplasmic]
   Genes: spr1959

52. Guanine(EXTR)=>Guanine(CYTO)
   Guanine [extracellular] => Guanine [cytoplasmic]

53. Adenine(EXTR)=>Adenine(CYTO)
   Adenine [extracellular] => Adenine [cytoplasmic]

54. 1.0L-Proline(EXTR)=>1.0L-Proline(CYTOP)
   L-Proline [extracellular] => L-Proline [cytoplasmic]
   Genes: spr1597

55. NH3(EXTR)<=>NH3(CYTO)
   NH3 [extracellular] <=> NH3 [cytoplasmic]

56. 1.0H2O(CYTOP)<=>1.0H2O(EXTR)
   H2O [cytoplasmic] <=> H2O [extracellular]
   Genes: spr1604 or spr0770 or glpF [spr1988] or spr1242 or spr1344 or spr0877 or spr0586 or spr0128 or spr0255 or spr0983 or spr1735 or spr0296 or spr1501

57. 1.0L-Lysine(EXTR)+1.0ATP(CYTOP)+1.0H2O(CYTOP)=>1.0L-Lysine(CYTOP)+1.0Orthophosphate(CYTOP)+1.0ADP(CYTOP)
   H2O [cytoplasmic] + L-Lysine [extracellular] + ATP [cytoplasmic] => L-Lysine [cytoplasmic] + Orthophosphate [cytoplasmic] + ADP [cytoplasmic]
   Genes: spr0623 or spr0532 or glnP [spr1120] or spr0727 or spr1355 or spr0533 or spr0409

58. 1.0ATP(CYTOP)+1.0H2O(CYTOP)+1.0D-Galactose(EXTR)=>1.0Orthophosphate(CYTOP)+1.0ADP(CYTOP)+1.0D-Galactose(CYTOP)
   ATP [cytoplasmic] + D-Galactose [extracellular] => alpha-D-Galactose 1-phosphate [cytoplasmic] + ADP [cytoplasmic]

59. 1.0N-Acetyl-D-glucosamine(EXTR)+1.0Phosphoenolpyruvate(CYTOP)=>1.0N-Acetyl-D-glucosamine6-phosphate(CYTOP)+1.0Pyruvate(CYTOP)
   Phosphoenolpyruvate [cytoplasmic] + N-Acetyl-D-glucosamine [extracellular] => Pyruvate [cytoplasmic] + N-Acetyl-D-glucosamine 6-phosphate [cytoplasmic]
   Genes: ptsG [spr0668] or PTS-EII [spr1967] or PTS-EII [spr0294] or PTS-EII [spr1968] or manM [spr0260] or PTS-EII [spr0505] or PTS-EIID [spr0062] or scrA [spr1566] or treP [spr1699] or PTS-EII [spr0295] or manN [spr0259] or PTS-EII [spr1528] or PTS-EIIC [spr0061]

60. 1.0ATP(CYTOP)+1.0H2O(CYTOP)+1.0Guanosine(EXTR)=>1.0Orthophosphate(CYTOP)+1.0ADP(CYTOP)+1.0Guanosine(CYTOP)
   H2O [cytoplasmic] + ATP [cytoplasmic] + Guanosine [extracellular] => Orthophosphate [cytoplasmic] + ADP [cytoplasmic] + Guanosine [cytoplasmic]
   Genes: ABC-MSP [spr0749] or spr0661 or spr0750 or spr0660

61. 1.0Nicotinamide(EXTR)+1.0H+(EXTR)<=>1.0Nicotinamide(CYTOP)+1.0H+(CYTOP)
   H+ [extracellular] + Nicotinamide [extracellular] <=> H+ [cytoplasmic] + Nicotinamide [cytoplasmic]
   Genes: pmrA [spr0875] or spr0090

62. 1.0L-Glutamine(EXTR)+1.0ATP(CYTOP)+1.0H2O(CYTOP)=>1.0L-Glutamine(CYTOP)+1.0Orthophosphate(CYTOP)+1.0ADP(CYTOP)
   H2O [cytoplasmic] + ATP [cytoplasmic] + L-Glutamine [extracellular] => L-Glutamine [cytoplasmic] + Orthophosphate [cytoplasmic] + ADP [cytoplasmic]

63. 1.0Spermine(CYTOP)+1.0H+(EXTR)<=>1.0Spermine(EXTR)+1.0H+(CYTOP)
   H+ [extracellular] + Spermine [cytoplasmic] => H+ [cytoplasmic] + Spermine [extracellular]
   Genes: pmrA [spr0875] Closed in the default model.

64. 1.0D-Galactose(EXTR)+1.0Phosphoenolpyruvate(CYTOP)=>1.0D-Galactose6-phosphate(CYTOP)+1.0Pyruvate(CYTOP)
   Phosphoenolpyruvate [cytoplasmic] + D-Galactose [extracellular] => Pyruvate [cytoplasmic] + D-Galactose 6-phosphate [cytoplasmic]
   Genes: PTS-EIID [spr0062] or PTS-EII [spr0294] or PTS-EIIC [spr0061] or PTS-EII [spr1968] or PTS-EII [spr1967] or manM [spr0260] or PTS-EII [spr0295] or manN [spr0259]

65. H+(EXTR)<=>H+(CYTO)
   H+ [extracellular] <=> H+ [cytoplasmic]

66. Acetate(EXTR)<=>Acetate(CYTO)
   Acetate [extracellular] <=> Acetate [cytoplasmic]

67. Lactate(EXTR)<=>Lactate(CYTO)
   (S)-Lactate [extracellular] <=> (S)-Lactate [cytoplasmic]

68. Pantothenate(EXTR)=>Pantothenate(CYTO)
   Pantothenate [extracellular] => Pantothenate [cytoplasmic]

69. Nicotinate(EXTR)=>Nicotinate(CYTO)
   Nicotinate [extracellular] => Nicotinate [cytoplasmic]

70. Pyruvate(EXTR)=>Pyruvate(CYTOP)
   Pyruvate [extracellular] => Pyruvate [cytoplasmic]

71. L-Tyrosine(EXTR)=>L-Tyrosine(CYTO)
   L-Tyrosine [extracellular] => L-Tyrosine [cytoplasmic]

72. 1.0L-Phenylalanine(EXTR)=>1.0L-Phenylalanine(CYTOP)
   L-Phenylalanine [extracellular] => L-Phenylalanine [cytoplasmic]
   Genes: dltB [spr1981]

73. 1.0Sodiumcation(EXTR)+1.0Glycine(EXTR)=>1.0Sodiumcation(CYTOP)+1.0Glycine(CYTOP)
   Glycine [extracellular] + Sodium cation [extracellular] => Sodium cation [cytoplasmic] + Glycine [cytoplasmic]
   Genes: spr0369

74. 1.0Sodiumcation(CYTOP)+1.0H+(EXTR)<=>1.0Sodiumcation(EXTR)+1.0H+(CYTOP)
   Sodium cation [cytoplasmic] + H+ [extracellular] <=> H+ [cytoplasmic] + Sodium cation [extracellular]
   Genes: spr0573

75. 3.0Sodiumcation(EXTR)+1.0Orthophosphate(EXTR)<=>3.0Sodiumcation(CYTOP)+1.0Orthophosphate(CYTOP)
   Orthophosphate [extracellular] + 3 Sodium cation [extracellular] <=> 3 Sodium cation [cytoplasmic] + Orthophosphate [cytoplasmic]
   Genes: spr0439

Genes: pmrA, spr0551, spr1165, spr1663, spr1526, spr1710, spr1920, spr0081, spr1533, spr1618, spr1532, spr1619, spr1711, spr0082, spr1919, ABC-MSP, spr0369, spr0034, bioY, spr1959, spr0573, spr0433, spr1112, spr1576, PTS-EII, scrA, treP, spr0264, spr0750, spr0661, spr0660, PTS-EIIC, manN, PTS-EIID, manM, mtlA, dltB, spr0150, spr1677, spr0624, ABC-N_P, spr2004, spr0975, spr1344, spr1597, spr0814, spr0623, spr1355, glnP, spr0727, spr0532, spr0409, spr1315, spr0533, spr2024, spr1887, spr0431, spr1897, spr1244, spr0429, spr1097, spr1243, lacE, celD, ptcC, fruA, spr1604, spr0770, glpF, spr1242, spr0877, spr0586, spr0128, spr0255, spr0983, spr1735, spr0296, spr1501, ptsG, spr0439, spr0090

Subsystem: Transporters pathway